A KEGG organism pathway
Organism: Campylobacter jejuni subsp. jejuni R14 (Prokaryotes > Bacteria > Campylobacterota > Campylobacter)
The steps and any description are KEGG's general ones. This genome's genes are matched to them by orthology.

## Reactions
L-Arginine <=> D-Arginine (R00567, EC 5.1.1.10). Catalysed by amino-acid racemase: H730_00450.
L-Alanine <=> D-Alanine (R00401, EC 5.1.1.1). Catalysed by alanine racemase: alr (H730_05405).
D-Alanine => D-Alanyl-D-alanine. ATP + 2 D-Alanine <=> ADP + Orthophosphate + D-Alanyl-D-alanine (R01150, EC 6.3.2.4). Catalysed by D-alanine-D-alanine ligase: ddl (H730_04885).
L-Glutamine <=> D-Glutamine (R00579, EC 5.1.1.10). Catalysed by amino-acid racemase: H730_00450.
D-Glutamine => D-Glutamate. D-Glutamine + H2O <=> D-Glutamate + Ammonia (R01579, EC 3.5.1.2). Catalysed by phosphoribosylformylglycinamidine synthase subunit PurQ / glutaminase: H730_03460.
D-Glutamate => UDP-N-acetylmuramoyl-L-alanyl-D-glutamate. ATP + UDP-N-acetylmuramoyl-L-alanine + D-Glutamate <=> ADP + Orthophosphate + UDP-N-acetylmuramoyl-L-alanyl-D-glutamate (R02783, EC 6.3.2.9). Catalysed by UDP-N-acetylmuramoylalanine--D-glutamate ligase: murD (H730_02735).
L-Glutamate <=> D-Glutamate (R00260, EC 5.1.1.3). Catalysed by glutamate racemase: H730_09585.
L-Serine <=> D-Serine (R00589, EC 5.1.1.10). Catalysed by amino-acid racemase: H730_00450.
L-Ornithine <=> D-Ornithine (R00672, EC 5.1.1.10). Catalysed by amino-acid racemase: H730_00450.
L-Cysteine <=> D-Cysteine (R00903, EC 5.1.1.10). Catalysed by amino-acid racemase: H730_00450.
LL-2,6-Diaminoheptanedioate <=> meso-2,6-Diaminoheptanedioate (R02735, EC 5.1.1.7). Catalysed by diaminopimelate epimerase: dapF (H730_08945).
meso-2,6-Diaminoheptanedioate => L-Lysine. meso-2,6-Diaminoheptanedioate <=> L-Lysine + CO2 (R00451, EC 4.1.1.20). Catalysed by diaminopimelate decarboxylase: H730_01850.
L-Lysine <=> D-Lysine (R00460, EC 5.1.1.10). Catalysed by amino-acid racemase: H730_00450.

This pathway is D-Amino acid metabolism - Campylobacter jejuni subsp. jejuni R14.
KEGG pathway cjer00470
Class: Metabolism > Metabolism of other amino acids
